Metabolic pathways - Buceros rhinoceros silvestris (rhinoceros hornbill) (part 5 of 11)
KEGG pathway brhi01100
Organism: Buceros rhinoceros silvestris (rhinoceros hornbill) (Eukaryotes > Animals > Birds > other Telluraves)
Derived from the reference map by orthology, which does not show that the pathway is active here.

Ascorbate biosynthesis, animals, glucose-1P => ascorbate (module M00129, partly present)
(6) L-Gulonate <=> L-Gulono-1,4-lactone. L-Gulono-1,4-lactone + H2O <=> L-Gulonate (R02933, EC 3.1.1.17). Catalysed by gluconolactonase: RGN (104497933), 104500286.
(7) L-Gulono-1,4-lactone => Ascorbate. L-Gulono-1,4-lactone + Oxygen <=> L-xylo-Hexulonolactone + Hydrogen peroxide (R03184, EC 1.1.3.8). Catalysed by L-gulonolactone oxidase: 104500017. Then: Ascorbate <=> L-xylo-Hexulonolactone (R00647). Non-enzymatic. Alternatively: L-Gulono-1,4-lactone + Oxygen <=> Ascorbate + Hydrogen peroxide (R10053, EC 1.1.3.8). Catalysed by L-gulonolactone oxidase: 104500017.

Tryptophan metabolism, tryptophan => kynurenine => 2-aminomuconate (module M00038, partly present)
(1) L-Tryptophan <=> L-Formylkynurenine. L-Tryptophan + Oxygen <=> L-Formylkynurenine (R00678, EC 1.13.11.11, 1.13.11.52). Catalysed by tryptophan 2,3-dioxygenase: TDO2 (104499579); indoleamine 2,3-dioxygenase: 104496623.
(2) L-Formylkynurenine <=> L-Kynurenine. Reaction R01959. No gene is listed for this step.
(3) L-Kynurenine <=> 3-Hydroxy-L-kynurenine. L-Kynurenine + Oxygen + NADPH + H+ <=> 3-Hydroxy-L-kynurenine + NADP+ + H2O (R01960, EC 1.14.13.9). Catalysed by kynurenine 3-monooxygenase: KMO (104496135).
(4) 3-Hydroxy-L-kynurenine <=> 3-Hydroxyanthranilate. 3-Hydroxy-L-kynurenine + H2O <=> 3-Hydroxyanthranilate + L-Alanine (R02668, EC 3.7.1.3). Catalysed by kynureninase: KYNU (104490489).
(5) 3-Hydroxyanthranilate <=> 2-Amino-3-carboxymuconate semialdehyde. 3-Hydroxyanthranilate + Oxygen <=> 2-Amino-3-carboxymuconate semialdehyde (R02665, EC 1.13.11.6). Catalysed by 3-hydroxyanthranilate 3,4-dioxygenase: HAAO (104488164).
(6) 2-Amino-3-carboxymuconate semialdehyde <=> 2-Aminomuconate semialdehyde. 2-Amino-3-carboxymuconate semialdehyde <=> 2-Aminomuconate semialdehyde + CO2 (R04323, EC 4.1.1.45). Catalysed by aminocarboxymuconate-semialdehyde decarboxylase: ACMSD (104492677).
(7) 2-Aminomuconate semialdehyde <=> 2-Aminomuconate. 2-Aminomuconate semialdehyde + NAD+ + H2O <=> 2-Aminomuconate + H+ + NADH (R03889, EC 1.2.1.32). Catalysed by aminomuconate-semialdehyde dehydrogenase: ALDH8A1 (104499247).

Malonate semialdehyde pathway, propanoyl-CoA => acetyl-CoA (module M00013, partly present)
(1) Propanoyl-CoA <=> Propenoyl-CoA. Electron-transferring flavoprotein + Propanoyl-CoA <=> Reduced electron-transferring flavoprotein + Propenoyl-CoA (R04432, EC 1.3.8.1). Catalysed by butyryl-CoA dehydrogenase: ACADS. Alternatively: Propanoyl-CoA + Oxygen <=> Propenoyl-CoA + Hydrogen peroxide (R12356, EC 1.3.3.6). Catalysed by acyl-CoA oxidase: ACOX3, ACOX1.
(2) Propenoyl-CoA <=> 3-Hydroxypropionyl-CoA. 3-Hydroxypropionyl-CoA <=> Propenoyl-CoA + H2O (R03045, EC 4.2.1.17). Catalysed by enoyl-CoA hydratase: ECHS1; enoyl-CoA hydratase / 3-hydroxyacyl-CoA dehydrogenase / 3,2-trans-enoyl-CoA isomerase: EHHADH; enoyl-CoA hydratase / long-chain 3-hydroxyacyl-CoA dehydrogenase: HADHA.
(3) 3-Hydroxypropionyl-CoA <=> 3-Hydroxypropanoate. 3-Hydroxypropanoate + CoA <=> 3-Hydroxypropionyl-CoA + H2O (R03158, EC 3.1.2.4). Catalysed by 3-hydroxyisobutyryl-CoA hydrolase: HIBCH (104500427).
(4) 3-Hydroxypropanoate <=> 3-Oxopropanoate. Reaction R01608. No gene is listed for this step.
(5) 3-Oxopropanoate <=> Acetyl-CoA. 3-Oxopropanoate + CoA + NAD+ <=> Acetyl-CoA + CO2 + NADH + H+ (R00705, EC 1.2.1.18, 1.2.1.27). Catalysed by malonate-semialdehyde dehydrogenase (acetylating) / methylmalonate-semialdehyde dehydrogenase: ALDH6A1 (104500048). Alternatively: 3-Oxopropanoate + CoA + NADP+ <=> Acetyl-CoA + CO2 + NADPH + H+ (R00706, EC 1.2.1.18). Catalysed by malonate-semialdehyde dehydrogenase (acetylating) / methylmalonate-semialdehyde dehydrogenase: ALDH6A1.

Heme biosynthesis, plants and bacteria, glutamate => heme (module M00121, partly present)
(1) L-Glutamate <=> L-Glutamyl-tRNA(Glu). tRNA(Glu) + L-Glutamate + ATP <=> L-Glutamyl-tRNA(Glu) + Diphosphate + AMP (R05578, EC 6.1.1.17). Catalysed by glutamyl-tRNA synthetase: EARS2 (104492724); bifunctional glutamyl/prolyl-tRNA synthetase: 104497228.
(2) L-Glutamyl-tRNA(Glu) <=> (S)-4-Amino-5-oxopentanoate. Reaction R04109. No gene is listed for this step.
(3) (S)-4-Amino-5-oxopentanoate <=> 5-Aminolevulinate. Reaction R02272. No gene is listed for this step.
(4) 5-Aminolevulinate <=> Porphobilinogen. Reaction R00036. No gene is listed for this step.
(5) Porphobilinogen <=> Hydroxymethylbilane. 4 Porphobilinogen + H2O <=> Hydroxymethylbilane + 4 Ammonia (R00084, EC 2.5.1.61). Catalysed by hydroxymethylbilane synthase: HMBS (104495698).
(6) Hydroxymethylbilane <=> Uroporphyrinogen III. Hydroxymethylbilane <=> Uroporphyrinogen III + H2O (R03165, EC 4.2.1.75). Catalysed by uroporphyrinogen-III synthase: UROS (104490109).
(7) Uroporphyrinogen III <=> Coproporphyrinogen III. Uroporphyrinogen III <=> Coproporphyrinogen III + 4 CO2 (R03197, EC 4.1.1.37). Catalysed by uroporphyrinogen decarboxylase: UROD (104499854).
(8) Coproporphyrinogen III <=> Protoporphyrinogen IX. Coproporphyrinogen III + Oxygen <=> Protoporphyrinogen IX + 2 CO2 + 2 H2O (R03220, EC 1.3.3.3). Catalysed by coproporphyrinogen III oxidase: CPOX (104490359).
(9) Protoporphyrinogen IX <=> Protoporphyrin. Reaction R03222 or R09489 or R12605. No gene is listed for this step.
(10) Protoporphyrin <=> Heme. Protoporphyrin + Fe2+ <=> Heme + 2 H+ (R00310, EC 4.98.1.1). Catalysed by protoporphyrin/coproporphyrin ferrochelatase: FECH (104501314).

Heparan sulfate degradation (module M00078, partly present)
(1) Heparan sulfate <=> (GlcA)2 (GlcN)1 (GlcNAc)1 (LIdoA)1 (S)4. Heparan sulfate + H2O <=> Heparan sulfate + G13034 (R07811, EC 3.2.1.166, 3.2.1.-). Catalysed by heparanase: HPSE (104495750); heparanase 2: HPSE2 (104493961).
(2) (GlcA)2 (GlcN)1 (GlcNAc)1 (LIdoA)1 (S)4 <=> (GlcA)2 (GlcN)1 (GlcNAc)1 (LIdoA)1 (S)3. G13034 + H2O <=> G13035 + Sulfate (R07812, EC 3.1.6.13). Catalysed by iduronate 2-sulfatase: IDS (104498118).
(3) (GlcA)2 (GlcN)1 (GlcNAc)1 (LIdoA)1 (S)3 <=> (GlcA)2 (GlcN)1 (GlcNAc)1 (S)3. G13035 + H2O <=> G13036 + L-Iduronic acid (R07813, EC 3.2.1.76). Catalysed by L-iduronidase: IDUA (104494264).
(4) (GlcA)2 (GlcN)1 (GlcNAc)1 (S)3 <=> (GlcA)2 (GlcN)1 (GlcNAc)1 (S)2. G13036 + H2O <=> G13037 + Sulfate (R07814, EC 3.10.1.1). Catalysed by N-sulfoglucosamine sulfohydrolase: 104494077.
(5) (GlcA)2 (GlcN)1 (GlcNAc)1 (S)2 <=> (GlcA)2 (GlcNAc)2 (S)2. Acetyl-CoA + G13037 <=> CoA + G13038 (R07815, EC 2.3.1.78). Catalysed by heparan-alpha-glucosaminide N-acetyltransferase: HGSNAT (104500460).
(6) (GlcA)2 (GlcNAc)2 (S)2 <=> (GlcA)2 (GlcNAc)1 (S)2. Reaction R07816. No gene is listed for this step.
(7) (GlcA)2 (GlcNAc)1 (S)2 <=> (GlcA)2 (GlcNAc)1 (S)1. Reaction R07817. No gene is listed for this step.
(8) (GlcA)2 (GlcNAc)1 (S)1 <=> (GlcA)1 (GlcNAc)1 (S)1. Reaction R07818. No gene is listed for this step.
(9) (GlcA)1 (GlcNAc)1 (S)1 <=> (GlcA)1 (GlcNAc)1. G09660 + H2O <=> G02632 + Sulfate (R07819, EC 3.1.6.14). Catalysed by N-acetylglucosamine-6-sulfatase: GNS.

NAD biosynthesis, tryptophan => quinolinate => NAD (module M00912, partly present)
(1) L-Tryptophan <=> L-Formylkynurenine. Reaction R00678 (TDO2, 104496623), as in step 1 of module M00038.
(2) L-Formylkynurenine <=> L-Kynurenine. Reaction R01959. No gene is listed for this step.
(3) L-Kynurenine <=> 3-Hydroxy-L-kynurenine. Reaction R01960 (KMO), as in step 3 of module M00038.
(4) 3-Hydroxy-L-kynurenine <=> 3-Hydroxyanthranilate. Reaction R02668 (KYNU), as in step 4 of module M00038.
(5) 3-Hydroxyanthranilate <=> 2-Amino-3-carboxymuconate semialdehyde. Reaction R02665 (HAAO), as in step 5 of module M00038.
(6) 2-Amino-3-carboxymuconate semialdehyde <=> Quinolinate. Quinolinate + H2O <=> 2-Amino-3-carboxymuconate semialdehyde (R04293). Non-enzymatic.
(7) Quinolinate <=> Nicotinate D-ribonucleotide. Reaction R03348. No gene is listed for this step.
(8) Nicotinate D-ribonucleotide <=> Deamino-NAD+. ATP + Nicotinate D-ribonucleotide <=> Diphosphate + Deamino-NAD+ (R03005, EC 2.7.7.1, 2.7.7.18). Catalysed by nicotinamide mononucleotide adenylyltransferase: NMNAT3 (104491712), NMNAT2 (104497009), NMNAT1 (104502080).
(9) Deamino-NAD+ <=> NAD+. ATP + Deamino-NAD+ + L-Glutamine + H2O <=> AMP + Diphosphate + NAD+ + L-Glutamate (R00257, EC 6.3.5.1). Catalysed by NAD+ synthase (glutamine-hydrolysing): NADSYN1 (104488088).

C19-Steroid hormone biosynthesis (androgen backdoor pathway), pregnenolone => androsterone => dihydrotestosterone (module M00977, partly present)
(1) Pregnenolone <=> 17alpha-Hydroxypregnenolone. Reaction R03783 (104495232), as in step 1 of module M00110.
(2) 17alpha-Hydroxypregnenolone <=> 17alpha-Hydroxyprogesterone. 17alpha-Hydroxypregnenolone + NAD+ <=> 17alpha-Hydroxyprogesterone + NADH + H+ (R03327, EC 1.1.1.145, 5.3.3.1). Catalysed by 3beta-hydroxy-Delta5-steroid dehydrogenase / steroid Delta-isomerase: 104496619.
(3) 17alpha-Hydroxyprogesterone <=> 5alpha-Pregnan-17alpha-ol-3,20-dione. Reaction R13215. No gene is listed for this step.
(4) 5alpha-Pregnan-17alpha-ol-3,20-dione <=> 5alpha-Pregnane-3alpha,17alpha-diol-20-one. Reaction R13216 or R13217. No gene is listed for this step.
(5) 5alpha-Pregnane-3alpha,17alpha-diol-20-one <=> Androsterone. 5alpha-Pregnane-3alpha,17alpha-diol-20-one + [Reduced NADPH---hemoprotein reductase] + Oxygen <=> Androsterone + Acetate + [Oxidized NADPH---hemoprotein reductase] + H2O (R13218, EC 1.14.14.32). Catalysed by steroid 17alpha-monooxygenase / 17alpha-hydroxyprogesterone deacetylase: 104495232.
(6) Androsterone <=> Androstan-3alpha,17beta-diol. Androstan-3alpha,17beta-diol + NAD+ <=> Androsterone + NADH + H+ (R13039, EC 1.1.1.-). Catalysed by hydroxysteroid 17beta dehydrogenase 11: 104488414. Alternatively: Androsterone + NADPH + H+ <=> Androstan-3alpha,17beta-diol + NADP+ (R13219, EC 1.1.1.64). Catalysed by testosterone 17beta-dehydrogenase (NADP+): HSD17B3.
(7) Androstan-3alpha,17beta-diol <=> Dihydrotestosterone. Androstan-3alpha,17beta-diol + NAD+ <=> Dihydrotestosterone + NADH + H+ (R04330, EC 1.1.1.-). Catalysed by retinol dehydrogenase / 3alpha-hydroxysteroid dehydrogenase: DHRS9 (104499683).

C5 isoprenoid biosynthesis, mevalonate pathway (module M00095, partly present)
(1) Acetyl-CoA <=> Acetoacetyl-CoA. Reaction R00238 (ACAT1, ACAT2, 104488940, ACAA2, 104502166, ACAA1), as in step 28 of module M00087.
(2) Acetoacetyl-CoA + Acetyl-CoA <=> (S)-3-Hydroxy-3-methylglutaryl-CoA. (S)-3-Hydroxy-3-methylglutaryl-CoA + CoA <=> Acetyl-CoA + H2O + Acetoacetyl-CoA (R01978, EC 2.3.3.10). Catalysed by hydroxymethylglutaryl-CoA synthase: HMGCS1 (104501348).
(3) (S)-3-Hydroxy-3-methylglutaryl-CoA <=> (R)-Mevalonate. (R)-Mevalonate + CoA + 2 NADP+ <=> (S)-3-Hydroxy-3-methylglutaryl-CoA + 2 NADPH + 2 H+ (R02082, EC 1.1.1.34). Catalysed by hydroxymethylglutaryl-CoA reductase (NADPH): HMGCR (104493501).
(4) (R)-Mevalonate <=> (R)-5-Phosphomevalonate. ATP + (R)-Mevalonate <=> ADP + (R)-5-Phosphomevalonate (R02245, EC 2.7.1.36). Catalysed by mevalonate kinase: MVK (104491439).
(5) (R)-5-Phosphomevalonate <=> (R)-5-Diphosphomevalonate. Reaction R03245. No gene is listed for this step.
(6) (R)-5-Diphosphomevalonate <=> Isopentenyl diphosphate. Reaction R01121. No gene is listed for this step.
(7) Isopentenyl diphosphate <=> Dimethylallyl diphosphate (R01123, EC 5.3.3.2). Catalysed by isopentenyl-diphosphate Delta-isomerase: 104497190.

Urea cycle (module M00029, partly present)
(1) Ammonia <=> Carbamoyl phosphate. 2 ATP + Ammonia + CO2 + H2O <=> 2 ADP + Orthophosphate + Carbamoyl phosphate (R00149, EC 6.3.4.16). Catalysed by carbamoyl-phosphate synthase (ammonia): CPS1 (104497824).
(2) Carbamoyl phosphate + L-Ornithine <=> L-Citrulline. Carbamoyl phosphate + L-Ornithine <=> Orthophosphate + L-Citrulline (R01398, EC 2.1.3.3). Catalysed by ornithine carbamoyltransferase: OTC (104489781).
(3) L-Citrulline + L-Aspartate <=> N-(L-Arginino)succinate. Reaction R01954. No gene is listed for this step.
(4) N-(L-Arginino)succinate <=> L-Arginine + Fumarate. N-(L-Arginino)succinate <=> Fumarate + L-Arginine (R01086, EC 4.3.2.1). Catalysed by argininosuccinate lyase: ASL (104500405).
(5) L-Arginine <=> L-Ornithine + Urea. Reaction R00551 (ARG2), as in step 1 of module M00134.

Pyrimidine degradation, uracil => beta-alanine, thymine => 3-aminoisobutanoate (module M00046, partly present)
(1) Uracil <=> 5,6-Dihydrouracil. Reaction R00978 or R00977. No gene is listed for this step.
(2) 5,6-Dihydrouracil <=> 3-Ureidopropionate. 5,6-Dihydrouracil + H2O <=> 3-Ureidopropionate (R02269, EC 3.5.2.2). Catalysed by dihydropyrimidinase: DPYS (104495732).
(3) 3-Ureidopropionate <=> beta-Alanine. 3-Ureidopropionate + H2O <=> beta-Alanine + CO2 + Ammonia (R00905, EC 3.5.1.6). Catalysed by beta-ureidopropionase: UPB1 (104500954).
(4) New starting compound: Thymine <=> (R)-5,6-Dihydrothymine. Reaction R01415 or R11026. No gene is listed for this step.
(5) (R)-5,6-Dihydrothymine <=> (R)-3-Ureidoisobutyrate. (R)-5,6-Dihydrothymine + H2O <=> (R)-3-Ureidoisobutyrate (R03055, EC 3.5.2.2). Catalysed by dihydropyrimidinase: DPYS.
(6) (R)-3-Ureidoisobutyrate <=> (R)-3-Amino-2-methylpropanoate. (R)-3-Ureidoisobutyrate + H2O <=> (R)-3-Amino-2-methylpropanoate + CO2 + Ammonia (R04666, EC 3.5.1.6). Catalysed by beta-ureidopropionase: UPB1.

O-glycan biosynthesis, mucin type core (module M00056, partly present)
(1) [Protein]-L-serine + UDP-N-acetyl-D-galactosamine <=> Tn antigen. UDP-N-acetyl-D-galactosamine + [Protein]-L-serine <=> UDP + Tn antigen (R05907, EC 2.4.1.41). Catalysed by polypeptide N-acetylgalactosaminyltransferase: GALNT12 (104487900), 104489536, GALNT11 (104489767), GALNT16 (104490488), 104490882, GALNT4 (104492046), GALNT7 (104492417), GALNT5 (104492826), GALNT14 (104493227), GALNT3 (104493912), GALNT1 (104495158), GALNT18 (104497454), GALNT15 (104497840), 104498879, GALNT17 (104501477), 104501939.
(2) Tn antigen <=> Thomsen-Friedenreich antigen. UDP-D-galactose + Tn antigen <=> UDP + Thomsen-Friedenreich antigen (R05908, EC 2.4.1.122). Catalysed by glycoprotein-N-acetylgalactosamine 3-beta-galactosyltransferase: C1GALT1 (104500562); C1GALT1-specific chaperone 1: C1GALT1C1 (104499920).
(3) Thomsen-Friedenreich antigen <=> (Gal)1 (GalNAc)1 (GlcNAc)1 (Ser/Thr)1. UDP-N-acetyl-D-glucosamine + Thomsen-Friedenreich antigen <=> UDP + G00025 (R05912, EC 2.4.1.102). Catalysed by beta-1,3-galactosyl-O-glycosyl-glycoprotein beta-1,6-N-acetylglucosaminyltransferase: 104493199; beta-1,6-N-acetylglucosaminyltransferase 4: GCNT4 (104491776).
(4) From the product of step 1: Tn antigen <=> (GalNAc)1 (GlcNAc)1 (Ser/Thr)1. Reaction R05909. No gene is listed for this step.
(5) (GalNAc)1 (GlcNAc)1 (Ser/Thr)1 <=> (GalNAc)1 (GlcNAc)2 (Ser/Thr)1. Reaction R05915. No gene is listed for this step.
(6) From the product of step 1: Tn antigen <=> (GalNAc)1 (GlcNAc)1 (Ser/Thr)1. UDP-N-acetyl-D-glucosamine + Tn antigen <=> UDP + G00031 (R05910, EC 2.4.1.102). Catalysed by beta-1,3-galactosyl-O-glycosyl-glycoprotein beta-1,6-N-acetylglucosaminyltransferase: 104493199.

Catecholamine biosynthesis, tyrosine => dopamine => noradrenaline => adrenaline (module M00042, partly present)
(1) L-Tyrosine <=> 3,4-Dihydroxy-L-phenylalanine. L-Tyrosine + Oxygen <=> 3,4-Dihydroxy-L-phenylalanine + H2O (R00731, EC 1.14.18.1). Catalysed by tyrosinase: TYR (104496235). Alternatively: Tetrahydrobiopterin + L-Tyrosine + Oxygen <=> 3,4-Dihydroxy-L-phenylalanine + Dihydrobiopterin + H2O (R01815, EC 1.14.16.2). Catalysed by tyrosine 3-monooxygenase: 104488945, TH (104501461).
(2) 3,4-Dihydroxy-L-phenylalanine <=> Dopamine. 3,4-Dihydroxy-L-phenylalanine <=> Dopamine + CO2 (R02080, EC 4.1.1.28). Catalysed by aromatic-L-amino-acid/L-tryptophan decarboxylase: DDC.
(3) Dopamine <=> L-Noradrenaline. Dopamine + 2 Ascorbate + Oxygen <=> L-Noradrenaline + 2 Monodehydroascorbate + H2O (R02535, EC 1.14.17.1). Catalysed by dopamine beta-monooxygenase: DBH (104496129).
(4) L-Noradrenaline <=> L-Adrenaline. Reaction R02533. No gene is listed for this step.

Dermatan sulfate degradation (module M00076, partly present)
(1) Dermatan sulfate <=> (GalNAc)2 (GlcA)1 (LIdoA)1 (S)3. Reaction R07820. No gene is listed for this step.
(2) (GalNAc)2 (GlcA)1 (LIdoA)1 (S)3 <=> (GalNAc)2 (GlcA)1 (LIdoA)1 (S)2. G13041 + H2O <=> G13042 + Sulfate (R07821, EC 3.1.6.13). Catalysed by iduronate 2-sulfatase: IDS.
(3) (GalNAc)2 (GlcA)1 (LIdoA)1 (S)2 <=> (GalNAc)2 (GlcA)1 (S)2. G13042 + H2O <=> G12336 + L-Iduronic acid (R07822, EC 3.2.1.76). Catalysed by L-iduronidase: IDUA.
(4) (GalNAc)2 (GlcA)1 (S)2 <=> (GalNAc)2 (GlcA)1 (S)1. G12336 + H2O <=> G13043 + Sulfate (R07823, EC 3.1.6.12). Catalysed by arylsulfatase B: ARSB (104493206).
(5) (GalNAc)2 (GlcA)1 (S)1 <=> DWA-2. G13043 + H2O <=> DWA-2 + N-Acetylgalactosamine (R07824, EC 3.2.1.35). Catalysed by hyaluronoglucosaminidase: 104488095, HYAL2 (104492612), SPAM1 (104497700), 104497701, 104502137.

Guanine ribonucleotide degradation, GMP => Urate (module M00959, partly present)
(1) GMP <=> Guanosine. GMP + H2O <=> Guanosine + Orthophosphate (R01227, EC 3.1.3.5). Catalysed by 5'-nucleotidase: 104488139, 104491337, NT5C, NT5C2, 104499328, NT5M; 5'-nucleotidase: NT5E.
(2) Guanosine <=> Guanine. Guanosine + Orthophosphate <=> Guanine + alpha-D-Ribose 1-phosphate (R02147, EC 2.4.2.1). Catalysed by purine-nucleoside phosphorylase: PNP; purine-nucleoside/S-methyl-5'-thioadenosine phosphorylase / adenosine deaminase: LACC1.
(3) Guanine <=> Xanthine. Reaction R01676. No gene is listed for this step.
(4) Xanthine <=> Urate. Reaction R02103 (104490383, XDH), as in step 7 of module M00958. Alternatively: Reaction R02107 (104490383, XDH), as in step 7 of module M00958.

Inositol phosphate metabolism, Ins(1,3,4,5)P4 => Ins(1,3,4)P3 => myo-inositol (module M00131, partly present)
(1) 1D-myo-Inositol 1,3,4,5-tetrakisphosphate <=> 1D-myo-Inositol 1,3,4-trisphosphate. 1D-myo-Inositol 1,3,4,5-tetrakisphosphate + H2O <=> 1D-myo-Inositol 1,3,4-trisphosphate + Orthophosphate (R03430, EC 3.1.3.56). Catalysed by inositol polyphosphate 5-phosphatase INPP5A: INPP5A (104498963); inositol polyphosphate 5-phosphatase INPP5J/K: INPP5K (104490214).
(2) 1D-myo-Inositol 1,3,4-trisphosphate <=> D-myo-Inositol 3,4-bisphosphate. Reaction R03427. No gene is listed for this step.
(3) D-myo-Inositol 3,4-bisphosphate <=> 1D-myo-Inositol 3-phosphate. D-myo-Inositol 3,4-bisphosphate + H2O <=> 1D-myo-Inositol 3-phosphate + Orthophosphate (R04372, EC 3.1.3.66). Catalysed by inositol polyphosphate-4-phosphatase: INPP4A (104488877).
(4) 1D-myo-Inositol 3-phosphate <=> myo-Inositol. 1D-myo-Inositol 3-phosphate + H2O <=> myo-Inositol + Orthophosphate (R01187, EC 3.1.3.25). Catalysed by myo-inositol-1(or 4)-monophosphatase: IMPA1 (104488197), IMPA2 (104498117).

Glycosaminoglycan biosynthesis, linkage tetrasaccharide (module M00057, partly present)
(1) [Protein]-L-serine <=> (Xyl)1 (Ser)1. UDP-D-xylose + [Protein]-L-serine <=> UDP + G00154 (R05925, EC 2.4.2.26). Catalysed by protein xylosyltransferase: XYLT1 (104489741), XYLT2 (104499537).
(2) (Xyl)1 (Ser)1 <=> (Gal)1 (Xyl)1 (Ser)1. UDP-D-galactose + G00154 <=> UDP + G00155 (R05926, EC 2.4.1.133). Catalysed by xylosylprotein 4-beta-galactosyltransferase: B4GALT7 (104501630).
(3) (Gal)1 (Xyl)1 (Ser)1 <=> (Gal)2 (Xyl)1 (Ser)1. UDP-D-galactose + G00155 <=> UDP + G00156 (R05927, EC 2.4.1.134). Catalysed by galactosylxylosylprotein 3-beta-galactosyltransferase: B3GALT6 (104496585).
(4) (Gal)2 (Xyl)1 (Ser)1 <=> (Gal)2 (GlcA)1 (Xyl)1 (Ser)1. Reaction R05928. No gene is listed for this step.

Propanoyl-CoA metabolism, propanoyl-CoA => succinyl-CoA (module M00741, partly present)
(1) Propanoyl-CoA <=> (S)-Methylmalonyl-CoA. ATP + Propanoyl-CoA + HCO3- <=> ADP + Orthophosphate + (S)-Methylmalonyl-CoA (R01859, EC 6.4.1.3). Catalysed by propionyl-CoA carboxylase beta subunit: PCCB (104491688).
(2) (S)-Methylmalonyl-CoA <=> (R)-Methylmalonyl-CoA. (R)-Methylmalonyl-CoA <=> (S)-Methylmalonyl-CoA (R02765, EC 5.1.99.1). Catalysed by methylmalonyl-CoA/ethylmalonyl-CoA epimerase: MCEE (104493500).
(3) (R)-Methylmalonyl-CoA <=> Succinyl-CoA (R00833, EC 5.4.99.2). Catalysed by methylmalonyl-CoA mutase: MMUT (104496522).

Lipoic acid biosynthesis, plants and bacteria, octanoyl-ACP => dihydrolipoyl-E2/H (module M00881, partly present)
(1) Octanoyl-[acp] <=> [Lipoyl-carrier protein E2]-N6-octanoyl-L-lysine. Octanoyl-[acp] + Lipoyl-carrier protein E2 <=> [Lipoyl-carrier protein E2]-N6-octanoyl-L-lysine + Acyl-carrier protein (R12427, EC 2.3.1.181). Catalysed by lipoyltransferase 1: LIPT1 (104498698).
(2) [Lipoyl-carrier protein E2]-N6-octanoyl-L-lysine <=> Enzyme N6-(dihydrolipoyl)lysine. [Lipoyl-carrier protein E2]-N6-octanoyl-L-lysine + [Fe-S] cluster scaffold protein carrying a [4Fe-4S]2+ cluster + 2 S-Adenosyl-L-methionine + 2 Reduced [2Fe-2S] ferredoxin + 8 H+ <=> Enzyme N6-(dihydrolipoyl)lysine + [Fe-S] cluster scaffold protein + 2 Hydrogen sulfide + 4 Fe2+ + 2 L-Methionine + 2 5'-Deoxyadenosine + 2 Oxidized [2Fe-2S] ferredoxin (R12423, EC 2.8.1.8). Catalysed by lipoyl synthase: 104488098.
(3) From the substrate of step 1: Octanoyl-[acp] <=> [Glycine cleavage system H]-N6-octanoyl-L-lysine. Reaction R12428. No gene is listed for this step.
(4) [Glycine cleavage system H]-N6-octanoyl-L-lysine <=> Dihydrolipoylprotein. [Glycine cleavage system H]-N6-octanoyl-L-lysine + [Fe-S] cluster scaffold protein carrying a [4Fe-4S]2+ cluster + 2 S-Adenosyl-L-methionine + 2 Reduced [2Fe-2S] ferredoxin + 8 H+ <=> Dihydrolipoylprotein + [Fe-S] cluster scaffold protein + 2 Hydrogen sulfide + 4 Fe2+ + 2 L-Methionine + 2 5'-Deoxyadenosine + 2 Oxidized [2Fe-2S] ferredoxin (R12424, EC 2.8.1.8). Catalysed by lipoyl synthase: 104488098.

Molybdenum cofactor biosynthesis, GTP => molybdenum cofactor (module M00880, partly present)
(1) GTP <=> (8S)-3',8-Cyclo-7,8-dihydroguanosine 5'-triphosphate. GTP + S-Adenosyl-L-methionine + Reduced acceptor <=> (8S)-3',8-Cyclo-7,8-dihydroguanosine 5'-triphosphate + 5'-Deoxyadenosine + L-Methionine + Acceptor (R09394, EC 4.1.99.22). Catalysed by GTP 3',8-cyclase / cyclic pyranopterin monophosphate synthase: 104491187, 104496429.
(2) (8S)-3',8-Cyclo-7,8-dihydroguanosine 5'-triphosphate <=> Precursor Z. (8S)-3',8-Cyclo-7,8-dihydroguanosine 5'-triphosphate + H2O <=> Precursor Z + Diphosphate (R11372, EC 4.6.1.17). Catalysed by GTP 3',8-cyclase / cyclic pyranopterin monophosphate synthase: 104491187, 104496429.
(3) Precursor Z <=> Molybdopterin. Precursor Z + 2 Thiocarboxy-[sulfur-carrier protein] <=> Molybdopterin + 2 Sulfur-carrier protein (R09395, EC 2.8.1.12). Catalysed by molybdopterin synthase catalytic subunit: 104491989.
(4) Molybdopterin <=> Adenylated molybdopterin. Reaction R09726. No gene is listed for this step.
(5) Adenylated molybdopterin <=> Molybdoenzyme molybdenum cofactor. Reaction R09735. No gene is listed for this step.

GPI-anchor remodeling (module M00983, partly present)
(1) C22970 <=> C22971. C22970 + H2O <=> C22971 + Hexadecanoic acid (R13398, EC 3.-.-.-). Catalysed by GPI inositol-deacylase: PGAP1 (104495151).
(2) C22971 <=> C22963. C22971 + H2O <=> C22963 + Ethanolamine phosphate (R13399, EC 3.1.-.-). Catalysed by ethanolamine phosphate phosphodiesterase: MPPE1 (104493917).
(3) C22963 <=> C22964. Reaction R13394. No gene is listed for this step.
(4) C22964 <=> C22965. C22964 + Stearoyl-CoA <=> C22965 + CoA (R13396, EC 2.3.1.-). Catalysed by post-GPI attachment to proteins factor 2: PGAP2 (104502413).

C21-Steroid hormone biosynthesis, progesterone => cortisol/cortisone (module M00109, partly present)
(1) Progesterone <=> 17alpha-Hydroxyprogesterone. Progesterone + [Reduced NADPH---hemoprotein reductase] + Oxygen <=> 17alpha-Hydroxyprogesterone + [Oxidized NADPH---hemoprotein reductase] + H2O (R02211, EC 1.14.14.19). Catalysed by steroid 17alpha-monooxygenase / 17alpha-hydroxyprogesterone deacetylase: 104495232.
(2) 17alpha-Hydroxyprogesterone <=> 11-Deoxycortisol. Reaction R03326. No gene is listed for this step.
(3) 11-Deoxycortisol <=> Cortisol. Reaction R02843. No gene is listed for this step.
(4) Cortisol <=> Cortisone. Cortisol + NADP+ <=> Cortisone + NADPH + H+ (R02836, EC 1.1.1.146). Catalysed by corticosteroid 11-beta-dehydrogenase isozyme 1: 104494808, HSD11B1L (104496657), 104500184.

Serine biosynthesis, glycerate-3P => serine (module M00020, partly present)
(1) 3-Phospho-D-glycerate <=> 3-Phosphonooxypyruvate. Reaction R01513. No gene is listed for this step.
(2) 3-Phosphonooxypyruvate <=> O-Phospho-L-serine. O-Phospho-L-serine + 2-Oxoglutarate <=> 3-Phosphonooxypyruvate + L-Glutamate (R04173, EC 2.6.1.52). Catalysed by phosphoserine aminotransferase: PSAT1 (104494461).
(3) O-Phospho-L-serine <=> L-Serine. O-Phospho-L-serine + H2O <=> L-Serine + Orthophosphate (R00582, EC 3.1.3.3). Catalysed by phosphoserine phosphatase: PSPH (104495314).

Creatine pathway (module M00047, partly present)
(1) L-Arginine <=> Guanidinoacetate. L-Arginine + Glycine <=> L-Ornithine + Guanidinoacetate (R00565, EC 2.1.4.1). Catalysed by glycine amidinotransferase: GATM (104488925).
(2) Guanidinoacetate <=> Creatine. Reaction R01883. No gene is listed for this step.
(3) Creatine <=> Phosphocreatine. ATP + Creatine <=> ADP + Phosphocreatine (R01881, EC 2.7.3.2). Catalysed by creatine kinase: 104498955, CKB (104500192).
(4) Phosphocreatine <=> Creatinine. Phosphocreatine <=> Creatinine + Orthophosphate (R07420). Non-enzymatic.

Phosphatidylethanolamine (PE) biosynthesis, PA => PS => PE (module M00093, partly present)
(1) Phosphatidate <=> CDP-diacylglycerol. CTP + Phosphatidate <=> Diphosphate + CDP-diacylglycerol (R01799, EC 2.7.7.41). Catalysed by phosphatidate cytidylyltransferase: 104499492.
(2) CDP-diacylglycerol <=> Phosphatidylserine. Reaction R01800. No gene is listed for this step.
(3) Phosphatidylserine <=> Phosphatidylethanolamine. Phosphatidylserine <=> Phosphatidylethanolamine + CO2 (R02055, EC 4.1.1.65). Catalysed by phosphatidylserine decarboxylase: PISD (104498548).

Further reactions
  Obtusifoliol <=> 4alpha-Methyl-5alpha-ergosta-8,14,24(28)-trien-3beta-ol. Obtusifoliol + 3 [Reduced NADPH---hemoprotein reductase] + 3 Oxygen <=> 4alpha-Methyl-5alpha-ergosta-8,14,24(28)-trien-3beta-ol + Formate + 3 [Oxidized NADPH---hemoprotein reductase] + 4 H2O (R05731, EC 1.14.14.154). Catalysed by sterol 14alpha-demethylase: 104488971.
  Delta7-Avenasterol <=> 5-Dehydroavenasterol. Delta7-Avenasterol + 2 Ferrocytochrome b5 + Oxygen + 2 H+ <=> 5-Dehydroavenasterol + 2 Ferricytochrome b5 + 2 H2O (R07486, EC 1.14.19.20). Catalysed by Delta7-sterol 5-desaturase: SC5D.
  5-Dehydroavenasterol <=> Isofucosterol (R07487, EC 1.3.1.21). Catalysed by 7-dehydrocholesterol reductase: DHCR7.
  Isofucosterol <=> beta-Sitosterol. Isofucosterol + NADPH + H+ <=> beta-Sitosterol + NADP+ (R07488, EC 1.3.1.-). Catalysed by Delta24-sterol reductase: DHCR24.
  Episterol <=> 5-Dehydroepisterol. Episterol + 2 Ferrocytochrome b5 + Oxygen + 2 H+ <=> 5-Dehydroepisterol + 2 Ferricytochrome b5 + 2 H2O (R07491, EC 1.14.19.20). Catalysed by Delta7-sterol 5-desaturase: SC5D.
  5-Dehydroepisterol <=> 24-Methylenecholesterol (R07492, EC 1.3.1.21). Catalysed by 7-dehydrocholesterol reductase: DHCR7.
  24-Methylenecholesterol <=> Campesterol. 24-Methylenecholesterol + NADPH + H+ <=> Campesterol + NADP+ (R07493, EC 1.3.1.-). Catalysed by Delta24-sterol reductase: DHCR24.
  (3S)-Citramalyl-CoA <=> Acetyl-CoA + Pyruvate (R00237, EC 4.1.3.25). Catalysed by (S)-citramalyl-CoA lyase: CLYBL (104491045).
  OPC8-CoA <=> trans-2-Enoyl-OPC8-CoA. OPC8-CoA + FAD <=> trans-2-Enoyl-OPC8-CoA + FADH2 (R07888, EC 1.3.3.6). Catalysed by acyl-CoA oxidase: ACOX3, ACOX1.
  3-Oxo-OPC8-CoA <=> OPC6-CoA. OPC6-CoA + Acetyl-CoA <=> CoA + 3-Oxo-OPC8-CoA (R07891, EC 2.3.1.16). Catalysed by acetyl-CoA acyltransferase 1: ACAA1.
  OPC6-CoA <=> trans-2-Enoyl-OPC6-CoA. OPC6-CoA + FAD <=> trans-2-Enoyl-OPC6-CoA + FADH2 (R07892, EC 1.3.3.6). Catalysed by acyl-CoA oxidase: ACOX3, ACOX1.
  3-Oxo-OPC6-CoA <=> OPC4-CoA. OPC4-CoA + Acetyl-CoA <=> CoA + 3-Oxo-OPC6-CoA (R07895, EC 2.3.1.16). Catalysed by acetyl-CoA acyltransferase 1: ACAA1.
  OPC4-CoA <=> trans-2-Enoyl-OPC4-CoA. OPC4-CoA + FAD <=> trans-2-Enoyl-OPC4-CoA + FADH2 (R07896, EC 1.3.3.6). Catalysed by acyl-CoA oxidase: ACOX3, ACOX1.
  3-Oxo-OPC4-CoA <=> (+)-7-Isojasmonic acid CoA. (+)-7-Isojasmonic acid CoA + Acetyl-CoA <=> CoA + 3-Oxo-OPC4-CoA (R07899, EC 2.3.1.16). Catalysed by acetyl-CoA acyltransferase 1: ACAA1.
  Citrate <=> Acetyl-CoA. ATP + Citrate + CoA <=> ADP + Orthophosphate + Acetyl-CoA + Oxaloacetate (R00352, EC 2.3.3.8). Catalysed by ATP citrate (pro-S)-lyase: ACLY (104499649).
  (2S)-Ethylmalonyl-CoA <=> (2R)-Ethylmalonyl-CoA (R09979, EC 5.1.99.1). Catalysed by methylmalonyl-CoA/ethylmalonyl-CoA epimerase: MCEE.
  2-Oxoglutarate <=> L-Glutamate. L-Glutamate + NADP+ + H2O <=> 2-Oxoglutarate + Ammonia + NADPH + H+ (R00248, EC 1.4.1.3). Catalysed by glutamate dehydrogenase (NAD(P)+): GLUD1 (104492072).
  D-Erythrose 4-phosphate + Glycerone phosphate <=> Sedoheptulose 1,7-bisphosphate. Sedoheptulose 1,7-bisphosphate <=> Glycerone phosphate + D-Erythrose 4-phosphate (R01829, EC 4.1.2.13). Catalysed by fructose-bisphosphate aldolase, class I: ALDOB.
  7,8-Dihydroneopterin 3'-triphosphate <=> 7,8-Dihydroneopterin. 7,8-Dihydroneopterin 3'-triphosphate + 3 H2O <=> 7,8-Dihydroneopterin + 3 Orthophosphate (R04620, EC 3.1.3.1). Catalysed by alkaline phosphatase: ALPI (104497912).
  3-Methyl-2-oxobutanoic acid <=> L-Valine. L-Valine + 2-Oxoglutarate <=> 3-Methyl-2-oxobutanoic acid + L-Glutamate (R01214, EC 2.6.1.42). Catalysed by branched-chain amino acid aminotransferase: BCAT1.
  (S)-3-Methyl-2-oxopentanoic acid <=> L-Isoleucine. L-Isoleucine + 2-Oxoglutarate <=> (S)-3-Methyl-2-oxopentanoic acid + L-Glutamate (R02199, EC 2.6.1.42). Catalysed by branched-chain amino acid aminotransferase: BCAT1.
  D-Glycerate <=> 2-Phospho-D-glycerate. D-Glycerate + ATP <=> 2-Phospho-D-glycerate + ADP (R08572, EC 2.7.1.165). Catalysed by glycerate 2-kinase: GLYCTK (104498233).
  Malonyl-[acp] methyl ester <=> 3-Ketoglutaryl-[acp] methyl ester. Malonyl-[acp] methyl ester + Malonyl-[acyl-carrier protein] <=> 3-Ketoglutaryl-[acp] methyl ester + CO2 + Acyl-carrier protein (R10115, EC 2.3.1.179). Catalysed by 3-oxoacyl-[acyl-carrier-protein] synthase II: 104487964.
  Glutaryl-[acp] methyl ester <=> 3-Ketopimeloyl-[acp] methyl ester. Glutaryl-[acp] methyl ester + Malonyl-[acyl-carrier protein] <=> 3-Ketopimeloyl-[acp] methyl ester + CO2 + Acyl-carrier protein (R10119, EC 2.3.1.179). Catalysed by 3-oxoacyl-[acyl-carrier-protein] synthase II: 104487964.
  alpha-D-Sedoheptulopyranose 7-phosphate <=> 2-epi-5-epi-Valiolone. alpha-D-Sedoheptulopyranose 7-phosphate <=> 2-epi-5-epi-Valiolone + Orthophosphate (R10937, EC 4.2.3.152). Catalysed by 2-epi-5-epi-valiolone synthase: 104498064.
  Uridine <=> alpha-D-Ribose 1-phosphate. Uridine + Orthophosphate <=> Uracil + alpha-D-Ribose 1-phosphate (R01876, EC 2.4.2.3). Catalysed by uridine phosphorylase: UPP1 (104491202), 104499500.
  Riboflavin <=> FMN. ATP + Riboflavin <=> ADP + FMN (R00549, EC 2.7.1.26). Catalysed by riboflavin kinase: RFK (104493517).
  5-Methoxy-2-methyl-3-(all-trans-polyprenyl)benzene-1,4-diol <=> 3-Demethylubiquinol. 5-Methoxy-2-methyl-3-(all-trans-polyprenyl)benzene-1,4-diol + Reduced acceptor + Oxygen <=> 3-Demethylubiquinol + Acceptor + H2O (R12067, EC 1.14.99.60). Catalysed by 3-demethoxyubiquinol 3-hydroxylase: COQ7.
  L-Cystathionine <=> L-Homocysteine. L-Cystathionine + H2O <=> L-Homocysteine + Ammonia + Pyruvate (R01286, EC 4.4.1.13). Catalysed by kynurenine---oxoglutarate transaminase / cysteine-S-conjugate beta-lyase / glutamine---phenylpyruvate transaminase: KYAT3 (104494895), KYAT1 (104500026).
